De Novo Triacylglycerol Biosynthesis TG(10:0/10:0/22:0) (SMP0139433)

Organism: Mus musculus
Category: Metabolite Pathway / Metabolic

Description:
A triglyceride (TG, triacylglycerol, TAG, or triacylglyceride) is an ester derived from glycerol and three fatty acids. Triglycerides are the main constituents of body fat in humans and other animals, as well as vegetable fat. They are also present in the blood to enable the bidirectional transference of adipose fat and blood glucose from the liver, and are a major component of human skin oils. (Wikipedia) De novo biosynthesis of triglycerides is also known as the phosphatidic acid pathway, and it is mainly associated with the liver and adipose tissue. All membrane-localized enzymes are coloured dark green in the image. First, dihydroxyacetone phosphate (or glycerone phosphate) from glycolysis is used by the cytosolic enzyme glycerol-3-phosphate dehydrogenase [NAD(+)] to synthesize sn-glycerol 3-phosphate. Second, the mitochondrial outer membrane enzyme glycerol-3-phosphate acyltransferase esterifies an acyl-group to the sn-1 position of sn-glycerol 3-phosphate to form 1-acyl-sn-glycerol 3-phosphate (lysophosphatidic acid or LPA). The next three steps are localized to the endoplasmic reticulum membrane. The enzyme 1-acyl-sn-glycerol-3-phosphate acyltransferase converts LPA into phosphatidic acid (1,2-diacyl-sn-glycerol 3-phosphate) by esterifying an acyl-group to the sn-2 position of the glycerol backbone. Next, magnesium-dependent phosphatidate phosphatase catalyzes the conversion of phosphatidic acid into diacylglycerol. Last, the enzyme diacylglycerol O-acyltransferase synthesizes triacylglycerol from diacylglycerol and a fatty acyl-CoA.

Reactions among these elements:
1. Dihydroxyacetone phosphate + NADH => Glycerol 3-phosphate + NAD; enzyme: Glycerol-3-phosphate dehydrogenase [NAD(+)], cytoplasmic (Gpd1)
2. Decanoyl-CoA + Glycerol 3-phosphate => Coenzyme A + LysoPA(10:0/0:0); enzyme: Glycerol-3-phosphate acyltransferase (Gpam), glycerol-3-phosphate acyltransferase
3. LysoPA(10:0/0:0) + Decanoyl-CoA => Coenzyme A + PA(10:0/10:0); enzyme: 1-Acyl-sn-glycerol-3-phosphate acyltransferase (Agpat2)
4. PA(10:0/10:0) + Water => DG(10:0/10:0/0:0) + Phosphate; enzyme: Phosphatidate phosphatase (Lpin1)
5. DG(10:0/10:0/0:0) + Docosanoyl-CoA => TG(10:0/10:0/22:0) + Coenzyme A; enzyme: Diacylglycerol O-acyltransferase

Proteins:
Glycerol-3-phosphate dehydrogenase [NAD(+)], cytoplasmic (Gpd1, P13707); Glycerol-3-phosphate dehydrogenase [NAD(+)], cytoplasmic (Gpd1, Q5DTS5); Glycerol-3-phosphate acyltransferase; 1-acyl-sn-glycerol-3-phosphate acyltransferase

Genes in the diagram:
Gpam, Agpat1, Lpin1, Dgat1

Metabolites:
Coenzyme A; Decanoyl-CoA; DG(10:0/10:0/0:0); Dihydroxyacetone phosphate; Docosanoyl-CoA; Glycerol 3-phosphate; Hydrogen Ion; LysoPA(10:0/0:0); NAD; NADH; PA(10:0/10:0); Phosphate; TG(10:0/10:0/22:0); Water

References:
PMID 3027100, PMID 3755721, PMID 3015943, PMID 1721057, PMID 16682971, PMID 16141072, PMID 9299423, PMID 14656967, PMID 15367102, PMID 11792863, PMID 11138012, PMID 9789033